Path2Models BMID000000140899: Carbon fixation in photosynthetic organisms
Organism: Streptococcus suis (strain SC84)
17 reactions and 23 genes.
The model assigns no subsystems; reactions are grouped by the KEGG pathway of their KEGG reaction, so a group may be only a fragment of its pathway. Arrows are two-way because the pipeline did not curate directions.

reaction | equation | compartment | EC | gene rule | PMID
D-fructose-1,6-bisphosphate D-glyceraldehyde-3-phosphate-lyase (glycerone-phosphate-forming) | D-fructofuranose 1,6-bisphosphate(4-) <-> D-glyceraldehyde 3-phosphate + glycerone phosphate | intracellular | 4.1.2.13 | SSUSC84_0300 or MetaCyc_GJFC_339_MONOMER | -
D-glyceraldehyde-3-phosphate:NAD+ oxidoreductase (phosphorylating) | H(+) + NADH(2-) + 3-phosphonato-D-glyceroyl phosphate(4-) <-> D-glyceraldehyde 3-phosphate + NAD(+) + phosphate | intracellular | 1.2.1.12, 1.2.1.13, 1.2.1.59 | SSUSC84_0146 or MetaCyc_GJFC_183_MONOMER | -
D-glyceraldehyde-3-phosphate aldose-ketose-isomerase | glycerone phosphate <-> D-glyceraldehyde 3-phosphate | intracellular | 5.3.1.1 | SSUSC84_0467 or MetaCyc_GJFC_528_MONOMER | -
Sedoheptulose-7-phosphate:D-glyceraldehyde-3-phosphate glycolaldehyde transferase | sedoheptulose 7-phosphate(2-) + D-glyceraldehyde 3-phosphate <-> D-xylulose 5-phosphate(2-) + D-ribose 5-phosphate | intracellular | 2.2.1.1 | SSUSC84_0173 or SSUSC84_0174 or SSUSC84_1861 or MetaCyc_GJFC_210_MONOMER or MetaCyc_GJFC_211_MONOMER or MetaCyc_GJFC_1938_MONOMER | -
D-ribose-5-phosphate aldose-ketose-isomerase | D-ribulose 5-phosphate(2-) <-> D-ribose 5-phosphate | intracellular | 5.3.1.20, 5.3.1.6 | SSUSC84_1300 or MetaCyc_GJFC_1370_MONOMER | -
D-Ribulose-5-phosphate 3-epimerase | D-xylulose 5-phosphate(2-) <-> D-ribulose 5-phosphate(2-) | intracellular | 5.1.3.1 | SSUSC84_1807 or MetaCyc_GJFC_1882_MONOMER | -
D-Fructose 6-phosphate:D-glyceraldehyde-3-phosphate glycolaldehyde transferase | D-xylulose 5-phosphate(2-) + D-erythrose 4-phosphate(2-) <-> D-glyceraldehyde 3-phosphate + beta-D-fructofuranose 6-phosphate(2-) | intracellular | 2.2.1.1 | SSUSC84_0173 or SSUSC84_0174 or SSUSC84_1861 or MetaCyc_GJFC_210_MONOMER or MetaCyc_GJFC_211_MONOMER or MetaCyc_GJFC_1938_MONOMER | -
D-glyceraldehyde-3-phosphate:NADP+ oxidoreductase (phosphorylating) | H(+) + 3-phosphonato-D-glyceroyl phosphate(4-) + NADPH <-> NADP(+) + D-glyceraldehyde 3-phosphate + phosphate | intracellular | 1.2.1.13, 1.2.1.59 | SSUSC84_0146 | -
D-Xylulose 5-phosphate D-glyceraldehyde-3-phosphate-lyase (adding phosphate; acetyl-phosphate-forming) | H2O + acetyl phosphate(2-) + D-glyceraldehyde 3-phosphate <-> D-xylulose 5-phosphate(2-) + phosphate | intracellular | 4.1.2.22, 4.1.2.9 | - | -
D-Fructose-1,6-bisphosphate 1-phosphohydrolase | H2O + D-fructofuranose 1,6-bisphosphate(4-) <-> beta-D-fructofuranose 6-phosphate(2-) + phosphate | intracellular | 3.1.3.11 | SSUSC84_0478 | -
(S)-malate:NAD+ oxidoreductase | H(+) + NADH(2-) + oxaloacetate <-> NAD(+) + (S)-malate | intracellular | 1.1.1.299, 1.1.1.37, 1.1.1.38 | MetaCyc_GJFC_1035_MONOMER | -
Sedoheptulose 1,7-bisphosphate D-glyceraldehyde-3-phosphate-lyase | D-erythrose 4-phosphate(2-) + glycerone phosphate <-> sedoheptulose 1,7-bisphosphate(4-) | intracellular | 4.1.2.-, 4.1.2.13 | SSUSC84_0300 | -
ATP:3-phospho-D-glycerate 1-phosphotransferase | 3-phosphonato-D-glyceroyl phosphate(4-) + ADP <-> 3-phospho-D-glycerate + ATP | intracellular | 2.7.2.3 | SSUSC84_0147 or MetaCyc_GJFC_184_MONOMER | -
L-Alanine:2-oxoglutarate aminotransferase | pyruvate + L-glutamate <-> 2-oxoglutarate + L-alanine zwitterion | intracellular | 2.6.1.2 | SSUSC84_0306 | -
L-Aspartate:2-oxoglutarate aminotransferase | oxaloacetate + L-glutamate <-> 2-oxoglutarate + L-aspartate(1-) | intracellular | 2.6.1.1 | SSUSC84_0306 or MetaCyc_GJFC_607_MONOMER | -
phosphate:oxaloacetate carboxy-lyase (adding phosphate;phosphoenolpyruvate-forming) | H(+) + oxaloacetate + phosphate <-> CO(2) + H2O + phosphoenolpyruvate | intracellular | 4.1.1.31 | SSUSC84_0463 | -
ATP:oxaloacetate carboxy-lyase (transphosphorylating;phosphoenolpyruvate-forming) | CO(2) + ADP + phosphoenolpyruvate <-> ATP + oxaloacetate | intracellular | 4.1.1.49 | SSUSC84_0463 | -